akk_GCF_018847155.1 (Zhangjyfree/fast-mic-manuscript): putrescine biosynthesis II
Organism: an organism or community that the file does not name
3 reactions and 3 genes.

reaction | equation | compartment | EC | gene rule | PMID
rxn00405_c0: L-arginine carboxy-lyase (agmatine-forming) | H+ + L-Arginine → CO2 + Agmatine | cytosol | 4.1.1.19 | NZ_CP072024_1_1844 | -
rxn01029_c0: Agmatine iminohydrolase | H2O + Agmatine → NH3 + N-Carbamoylputrescine | cytosol | 3.5.3.12 | NZ_CP072024_1_173 | -
rxn00853_c0: N-Carbamoylputrescine amidohydrolase | H2O + 2 H+ + N-Carbamoylputrescine → CO2 + NH3 + Putrescine | cytosol | 3.5.1.53 | NZ_CP072024_1_173 or NZ_CP072024_1_2305 | -

Genes: NZ_CP072024_1_1844, NZ_CP072024_1_173, NZ_CP072024_1_2305